Organism: Caenorhabditis elegans
Category: Metabolic

Description
A triglyceride (TG, triacylglycerol, TAG, or triacylglyceride) is an ester derived from glycerol and three fatty acids. Triglycerides are the main constituents of body fat in humans and other animals, as well as vegetable fat (Wikipedia). De novo biosynthesis of triglycerides is also known as the phosphatidic acid pathway. All membrane-localized enzymes are coloured dark green in the image. First, dihydroxyacetone phosphate (or glycerone phosphate) from glycolysis is used by the cytoplasmic enzyme glycerol-3-phosphate dehydrogenase [NAD(+)] to synthesize sn-glycerol 3-phosphate. Second, the mitochondrial outer membrane enzyme glycerol-3-phosphate acyltransferase esterifies an acyl-group to the sn-1 position of sn-glycerol 3-phosphate to form 1-acyl-sn-glycerol 3-phosphate (lysophosphatidic acid or LPA). The next three steps are localized to the endoplasmic reticulum membrane. The enzyme 1-acyl-sn-glycerol-3-phosphate acyltransferase converts LPA into phosphatidic acid (1,2-diacyl-sn-glycerol 3-phosphate) by esterifying an acyl-group to the sn-2 position of the glycerol backbone. Next, phosphatidate phosphatase catalyzes the conversion of phosphatidic acid into diacylglycerol. Last, the enzyme diacylglycerol O-acyltransferase synthesizes triacylglycerol from diacylglycerol and a fatty acyl-CoA.

Reactions
1. NADH + Dihydroxyacetone phosphate + Hydrogen Ion => NAD + Glycerol 3-phosphate; catalysed by Glycerol-3-phosphate dehydrogenase [NAD(+)], cytoplasmic (gpdh-2)
2. gamma-Linolenoyl-CoA + Glycerol 3-phosphate => Coenzyme A + LPA(18:3(6Z,9Z,12Z)/0:0); catalysed by Probable glycerol-3-phosphate acyltransferase, mitochondrial (acl-6)
3. Transport: LPA(18:3(6Z,9Z,12Z)/0:0) [Mitochondrial Outer Membrane] => LPA(18:3(6Z,9Z,12Z)/0:0) [Endoplasmic Reticulum Membrane]
4. Arachidonyl-CoA + LPA(18:3(6Z,9Z,12Z)/0:0) => Coenzyme A + PA(18:3(6Z,9Z,12Z)/20:4(5Z,8Z,11Z,14Z)); catalysed by Putative 1-acyl-sn-glycerol-3-phosphate acyltransferase acl-1 (acl-1)
5. Water + PA(18:3(6Z,9Z,12Z)/20:4(5Z,8Z,11Z,14Z)) => DG(18:3(6Z,9Z,12Z)/20:4(5Z,8Z,11Z,14Z)/0:0) + Phosphate; catalysed by LiPIN (Mammalian lipodystrophy associated) homolog (lpin-1)
6. Arachidonyl-CoA + DG(18:3(6Z,9Z,12Z)/20:4(5Z,8Z,11Z,14Z)/0:0) => Coenzyme A + TG(18:3(6Z,9Z,12Z)/20:4(5Z,8Z,11Z,14Z)/20:4(5Z,8Z,11Z,14Z)); catalysed by O-acyltransferase (mboa-2)

Linked pathways
Glycolysis via Dihydroxyacetone phosphate

Proteins
Probable glycerol-3-phosphate dehydrogenase 2 (gpdh-2, P34517); O-acyltransferase (mboa-2, Q9NCE1); LiPIN (Mammalian lipodystrophy associated) homolog (lpin-1, Q9XXT5); Putative 1-acyl-sn-glycerol-3-phosphate acyltransferase acl-1 (acl-1, Q93841); Probable glycerol-3-phosphate acyltransferase, mitochondrial (acl-6, Q22949)

Metabolites
Arachidonyl-CoA; Coenzyme A; DG(18:3(6Z,9Z,12Z)/20:4(5Z,8Z,11Z,14Z)/0:0); Dihydroxyacetone phosphate; Glycerol 3-phosphate; Hydrogen Ion; LPA(18:3(6Z,9Z,12Z)/0:0); NAD; NADH; PA(18:3(6Z,9Z,12Z)/20:4(5Z,8Z,11Z,14Z)); Phosphate; TG(18:3(6Z,9Z,12Z)/20:4(5Z,8Z,11Z,14Z)/20:4(5Z,8Z,11Z,14Z)); Water; gamma-Linolenoyl-CoA

Pathway: De Novo Triacylglycerol Biosynthesis TG(18:3(6Z,9Z,12Z)/20:4(5Z,8Z,11Z,14Z)/20:4(5Z,8Z,11Z,14Z)) (SMP0086314, PW087333)